Aflatoxin biosynthesis in Desulfomicrobium baculatum (strain DSM 4028 / VKM B-1378)
Subsystem of Path2Models BMID000000140392, a genome-scale metabolic model of Desulfomicrobium baculatum (strain DSM 4028 / VKM B-1378). It holds 1 reaction and 1 gene.
The model assigns no subsystems; reactions are grouped by the KEGG pathway of their KEGG reaction, so a group may be only a fragment of its pathway. Arrows are two-way because the pipeline did not curate directions.

reaction | equation | compartment | EC | gene rule | PMID
MNXR358_i: Acetyl-CoA:carbon-dioxide ligase (ADP-forming) | H(+) + malonyl-CoA(5-) + ADP + phosphate <-> acetyl-CoA(4-) + ATP + bicarbonate | intracellular | 6.4.1.2 | Dbac_0322 | -